One subsystem of Phenylobacterium-zucineum (paromita98/RECONSTRUCTION-OF-GENOME-SCALE-METABOLIC-MODEL), a genome-scale metabolic model of Phenylobacterium zucineum: 7 reactions and 8 genes.

1. chorismate pyruvate-lyase (amino-accepting; anthranilate-forming), EC 4.1.3.27
   NH3 + Chorismate → Pyruvate + H+ + H2O + Anthranilate  (cytosol)
   Genes: NC_011144_1_1965774_1967207 and NC_011144_1_1968501_1969076

2. N-(5-Phospho-D-ribosyl)anthranilate:pyrophosphate phosphoribosyl-transferase, EC 2.4.2.18
   PRPP + Anthranilate → H+ + PPi + N-5-phosphoribosyl-anthranilate  (cytosol)
   Genes: NC_011144_1_1969123_1970103

3. N-(5-Phospho-beta-D-ribosyl)anthranilate ketol-isomerase, EC 5.3.1.24
   N-5-phosphoribosyl-anthranilate ⇌ 1-(2-carboxyphenylamino)-1-deoxyribulose 5-phosphate  (cytosol)
   Genes: NC_011144_1_187276_187905

4. 1-(2-Carboxyphenylamino)-1-deoxy-D-ribulose-5-phosphate carboxy-lyase(cyclizing), EC 4.1.1.48
   H+ + 1-(2-carboxyphenylamino)-1-deoxyribulose 5-phosphate → CO2 + H2O + Indoleglycerol phosphate  (cytosol)
   Genes: NC_011144_1_1970109_1970879

5. (1S,2R)-1-C-(indol-3-yl)glycerol 3-phosphate D-glyceraldehyde-3-phosphate-lyase, EC 4.2.1.20
   Indoleglycerol phosphate ⇌ indol + Glyceraldehyde3-phosphate  (cytosol)
   Genes: NC_011144_1_187940_189136 and NC_011144_1_189148_189951

6. L-serine hydro-lyase (adding indole; L-tryptophan-forming), EC 4.2.1.20
   L-Serine + indol → H2O + L-Tryptophan  (cytosol)
   Genes: NC_011144_1_187943_189139 and NC_011144_1_189148_189951

7. Chorismate pyruvate-lyase (amino-accepting), EC 4.1.3.27
   L-Glutamine + Chorismate → Pyruvate + H+ + L-Glutamate + Anthranilate  (cytosol)
   Genes: NC_011144_1_1965774_1967207 and NC_011144_1_1968501_1969076

Subsystem: L-tryptophan biosynthesis